Pathway: Other glycan degradation - Pantoea sp. PSNIH1
KEGG pathway pant00511
Organism: Pantoea sp. PSNIH1 (Prokaryotes > Bacteria > Enterobacteria > Pantoea)
Genes are placed on KEGG's reference pathway by orthology. The organism may not use every step.
Class: Metabolism > Glycan biosynthesis and metabolism

## Genes
  lacZ (PSNIH1_09300): beta-D-galactosidase [K01190; EC 3.2.1.23]
  PSNIH1_13365: glycoside hydrolase [K01192; EC 3.2.1.25]
